Cardiolipin Biosynthesis CL(22:5(7Z,10Z,13Z,16Z,19Z)/16:1(9Z)/22:6(4Z,7Z,10Z,13Z,16Z,19Z)/22:5(4Z,7Z,10Z,13Z,16Z)) (SMP0095532, PW096553)

Organism: Rattus norvegicus
Category: Metabolic

Description
Cardiolipin (CL) is an important component of the inner mitochondrial membrane where it constitutes about 20% of the total lipid composition. It is essential for the optimal function of numerous enzymes that are involved in mitochondrial energy metabolism (Wikipedia). Cardiolipin biosynthesis occurs mainly in the mitochondria, but there also exists an alternative synthesis route for CDP-diacylglycerol that takes place in the endoplasmic reticulum. This second route may supplement this pathway. All membrane-localized enzymes are coloured dark green in the image. First, dihydroxyacetone phosphate (or glycerone phosphate) from glycolysis is used by the cytosolic enzyme glycerol-3-phosphate dehydrogenase [NAD(+)] to synthesize sn-glycerol 3-phosphate. Second, the mitochondrial outer membrane enzyme glycerol-3-phosphate acyltransferase esterifies an acyl-group to the sn-1 position of sn-glycerol 3-phosphate to form 1-acyl-sn-glycerol 3-phosphate (lysophosphatidic acid or LPA). Third, the enzyme 1-acyl-sn-glycerol-3-phosphate acyltransferase converts LPA into phosphatidic acid (PA or 1,2-diacyl-sn-glycerol 3-phosphate) by esterifying an acyl-group to the sn-2 position of the glycerol backbone. PA is then transferred to the inner mitochondrial membrane to continue cardiolipin synthesis. Fourth, magnesium-dependent phosphatidate cytidylyltransferase catalyzes the conversion of PA into CDP-diacylglycerol. Fifth, CDP-diacylglycerol--glycerol-3-phosphate 3-phosphatidyltransferase synthesizes phosphatidylglycerophosphate (PGP). Sixth, phosphatidylglycerophosphatase and protein-tyrosine phosphatase dephosphorylates PGP to form phosphatidylglycerol (PG). Last, cardiolipin synthase catalyzes the synthesis of cardiolipin by transferring a phosphatidyl group from a second CDP-diacylglycerol to PG. It requires a divalent metal cation cofactor.

Steps
1. NADH + Dihydroxyacetone phosphate + Hydrogen Ion => NAD + Glycerol 3-phosphate; catalyst: Glycerol-3-phosphate dehydrogenase [NAD(+)], cytoplasmic (Gpd1l)
2. Clupanodonoyl-CoA + Glycerol 3-phosphate => Coenzyme A + LPA(22:5(7Z,10Z,13Z,16Z,19Z)/0:0); catalyst: Glycerol-3-phosphate acyltransferase 2, mitochondrial (Gpat2)
3. LPA(22:5(7Z,10Z,13Z,16Z,19Z)/0:0) + Palmitoleyl-CoA => Coenzyme A + PA(22:5(7Z,10Z,13Z,16Z,19Z)/16:1(9Z)); catalyst: 1-acylglycerol-3-phosphate O-acyltransferase 1
4. Transport: PA(22:5(7Z,10Z,13Z,16Z,19Z)/16:1(9Z)) [Mitochondrial Outer Membrane] => PA(22:5(7Z,10Z,13Z,16Z,19Z)/16:1(9Z)) [Mitochondrial Inner Membrane]
5. Cytidine triphosphate + PA(22:5(7Z,10Z,13Z,16Z,19Z)/16:1(9Z)) => Pyrophosphate + CDP-DG(22:5(7Z,10Z,13Z,16Z,19Z)/16:1(9Z)); catalyst: Phosphatidate cytidylyltransferase (Cds2); EC 2.7.7.41
6. Glycerol 3-phosphate + CDP-DG(22:5(7Z,10Z,13Z,16Z,19Z)/16:1(9Z)) => Cytidine monophosphate + PGP(22:5(7Z,10Z,13Z,16Z,19Z)/16:1(9Z)); catalyst: CDP-diacylglycerol--glycerol-3-phosphate 3-phosphatidyltransferase (Pgs1); EC 2.7.8.5
7. Water + PGP(22:5(7Z,10Z,13Z,16Z,19Z)/16:1(9Z)) => PG(22:5(7Z,10Z,13Z,16Z,19Z)/16:1(9Z)) + Phosphate; catalyst: Phosphatidylglycerophosphatase and protein-tyrosine phosphatase 1 (Ptpmt1)
8. PG(22:5(7Z,10Z,13Z,16Z,19Z)/16:1(9Z)) + CDP-DG(22:6(4Z,7Z,10Z,13Z,16Z,19Z)/22:5(4Z,7Z,10Z,13Z,16Z)) => Cytidine monophosphate + CL(22:5(7Z,10Z,13Z,16Z,19Z)/16:1(9Z)/22:6(4Z,7Z,10Z,13Z,16Z,19Z)/22:5(4Z,7Z,10Z,13Z,16Z)); catalyst: Cardiolipin synthase (CMP-forming) (Crls1)

Linked pathways
Glycolysis via Dihydroxyacetone phosphate

Proteins
Phosphatidate cytidylyltransferase (Cds2, G3V8W2); Phosphatidylglycerophosphatase and protein-tyrosine phosphatase 1 (Ptpmt1, G3V7B6); CDP-diacylglycerol--glycerol-3-phosphate 3-phosphatidyltransferase (Pgs1, D4A5W8); Cardiolipin synthase (CMP-forming) (Crls1, Q5U2V5); Glycerol-3-phosphate dehydrogenase [NAD(+)] (Gpd1l, D3ZAP9); Glycerol-3-phosphate acyltransferase 2, mitochondrial (Gpat2, D3ZI76); 1-acylglycerol-3-phosphate O-acyltransferase 1

Metabolites
CDP-DG(22:5(7Z,10Z,13Z,16Z,19Z)/16:1(9Z)); CDP-DG(22:6(4Z,7Z,10Z,13Z,16Z,19Z)/22:5(4Z,7Z,10Z,13Z,16Z)); CL(22:5(7Z,10Z,13Z,16Z,19Z)/16:1(9Z)/22:6(4Z,7Z,10Z,13Z,16Z,19Z)/22:5(4Z,7Z,10Z,13Z,16Z)); Clupanodonoyl-CoA; Coenzyme A; Cytidine monophosphate; Cytidine triphosphate; Dihydroxyacetone phosphate; Glycerol 3-phosphate; Hydrogen Ion; LPA(22:5(7Z,10Z,13Z,16Z,19Z)/0:0); NAD; NADH; PA(22:5(7Z,10Z,13Z,16Z,19Z)/16:1(9Z)); PG(22:5(7Z,10Z,13Z,16Z,19Z)/16:1(9Z)); PGP(22:5(7Z,10Z,13Z,16Z,19Z)/16:1(9Z)); Palmitoleyl-CoA; Phosphate; Pyrophosphate; Water